A KEGG organism pathway
Organism: Gordonia sp. X0973 (Prokaryotes > Bacteria > Actinomycetota > Gordonia)
Genes are placed on KEGG's reference pathway by orthology. The organism may not use every step.
Only part of this genome's gene assignments is listed here.

## Reaction sequence 1 (genes listed for only part of it)
1) D-Fructose 6-phosphate => D-Glucosamine 6-phosphate. L-Glutamine + D-Fructose 6-phosphate <=> L-Glutamate + D-Glucosamine 6-phosphate (R00768, EC 2.6.1.16). Catalysed by glutamine---fructose-6-phosphate transaminase (isomerizing): glmS (HUN08_05265).
2) D-Glucosamine 6-phosphate => alpha-D-Glucosamine 1-phosphate. Reaction R02060.
3) alpha-D-Glucosamine 1-phosphate => N-Acetyl-alpha-D-glucosamine 1-phosphate. Acetyl-CoA + alpha-D-Glucosamine 1-phosphate <=> CoA + N-Acetyl-alpha-D-glucosamine 1-phosphate (R05332, EC 2.3.1.157). Catalysed by bifunctional UDP-N-acetylglucosamine pyrophosphorylase / glucosamine-1-phosphate N-acetyltransferase: glmU (HUN08_04450).
4) N-Acetyl-alpha-D-glucosamine 1-phosphate => UDP-N-acetyl-alpha-D-glucosamine. UTP + N-Acetyl-alpha-D-glucosamine 1-phosphate <=> Diphosphate + UDP-N-acetyl-alpha-D-glucosamine (R00416, EC 2.7.7.23). Catalysed by bifunctional UDP-N-acetylglucosamine pyrophosphorylase / glucosamine-1-phosphate N-acetyltransferase: glmU.
5) UDP-N-acetyl-alpha-D-glucosamine => UDP-N-acetyl-3-(1-carboxyvinyl)-D-glucosamine. Phosphoenolpyruvate + UDP-N-acetyl-alpha-D-glucosamine <=> UDP-N-acetyl-3-(1-carboxyvinyl)-D-glucosamine + Orthophosphate (R00660, EC 2.5.1.7). Catalysed by UDP-N-acetylglucosamine 1-carboxyvinyltransferase: murA (HUN08_06355).
6) UDP-N-acetyl-3-(1-carboxyvinyl)-D-glucosamine => UDP-N-acetylmuramate. Reaction R03191 or R03192.

## Reaction sequence 2 (genes listed for only part of it)
1) D-Glucose 1-phosphate => dTDP-glucose. dTTP + D-Glucose 1-phosphate <=> Diphosphate + dTDP-glucose (R02328, EC 2.7.7.24). Catalysed by glucose-1-phosphate thymidylyltransferase: rfbA (HUN08_01905).
2) dTDP-glucose => dTDP-4-oxo-6-deoxy-D-glucose. dTDP-glucose <=> dTDP-4-oxo-6-deoxy-D-glucose + H2O (R06513, EC 4.2.1.46). Catalysed by dTDP-glucose 4,6-dehydratase: rfbB (HUN08_01900).
3) dTDP-4-oxo-6-deoxy-D-glucose => dTDP-4-dehydro-beta-L-rhamnose. Reaction R06514.
4) dTDP-4-dehydro-beta-L-rhamnose => dTDP-L-rhamnose. dTDP-L-rhamnose + NADP+ <=> dTDP-4-dehydro-beta-L-rhamnose + NADPH + H+ (R02777, EC 1.1.1.133). Catalysed by dTDP-4-dehydrorhamnose reductase: rfbD (HUN08_06035).

## Further reactions
D-Fructose 6-phosphate <=> D-Mannose 6-phosphate. D-Mannose 6-phosphate <=> D-Fructose 6-phosphate (R00772, EC 5.3.1.8). Catalysed by mannose-6-phosphate isomerase: manA (HUN08_12125).
D-Glucose 1-phosphate => ADP-glucose. ATP + D-Glucose 1-phosphate <=> Diphosphate + ADP-glucose (R00948, EC 2.7.7.27). Catalysed by glucose-1-phosphate adenylyltransferase: glgC (HUN08_12165).
alpha-D-Glucose 6-phosphate <=> D-Fructose 6-phosphate (R13199, EC 5.3.1.9). Catalysed by glucose-6-phosphate isomerase: pgi (HUN08_03770).

Name of this pathway: Biosynthesis of nucleotide sugars - Gordonia sp. X0973
KEGG pathway goo01250
Class: Pathway map

## Modules complete in this genome
dTDP-L-Rha biosynthesis, Glc-1P => dTDP-L-Rha (M00793)
UDP-GlcNAc biosynthesis, prokaryotes, Fru-6P => UDP-GlcNAc (M00909)
UDP-MurNAc biosynthesis, Fru-6P => UDP-MurNAc (M00995)
GDP-Man biosynthesis, Fru-6P => GDP-Man (M01000)
